reduced_model_ZeLa_P2_Bio146 (LewisLabUCSD/iCHO3K): PHOSPHATIDYLINOSITOL PHOSPHATE METABOLISM
Organism: an organism or community that the file does not name
13 reactions and 19 genes.

- phosphatidylethanolamine + mannosyl-glucosaminyl-acylphosphatidylinositiol (h2) -> Diacylglycerol + phosphoethanolaminyl-mannosyl-glucosylaminyl-acylphosphatidylinositol (h5) in the endoplasmic reticulum. H2 phosphoethanolaminyl transferase, endoplasmic reticulum, encoded by Pign.
- phosphatidylethanolamine + trimannosyl-glucosaminyl-acylphosphatidylinositol (h4) -> Diacylglycerol + phosphoethanolaminyl-trimannosyl-glucosaminyl-acylphosphatidylinositol (h6) in the endoplasmic reticulum. H4 phosphoethanolaminyl transferase, endoplasmic reticulum, encoded by Pigo and Pigf.
- phosphatidylethanolamine + phosphoethanolaminyl-trimannosyl-glucosaminyl-acylphosphatidylinositol (h6) -> Diacylglycerol + (phosphoethanolaminyl-mannosyl),(phosphoethanolaminyl)-dimannosyl-glucosaminyl-acylphosphatidylinositol (h7) in the endoplasmic reticulum. H6' phosphoethanolaminyl transferase, endoplasmic reticulum, encoded by Pigf.
- phosphatidylethanolamine + (phosphoethanolaminyl-mannosyl),(phosphoethanolaminyl)-dimannosyl-glucosaminyl-acylphosphatidylinositol (h7) -> Diacylglycerol + {[pe-man-],[pe-]man},{pe-}man-glcn-acylpi in the endoplasmic reticulum. H7' phosphoethanolaminyl transferase, endoplasmic reticulum, encoded by Pign.
- {[pe-man-],[pe-]man},{pe-}man-glcn-acylpi + glycophosphatidylinositol (gpi)-anchored protein precursor -> {[(prot-pe-man),(pe)-man],[pe]}-man-glcn-acylpi + glycophosphatidylinositol (gpi) signal sequence (c-terminal peptide) in the endoplasmic reticulum. H8 transamidase, endoplasmic reticulum, encoded by Pigu and Gpaa1 and Pigk and Pigs and Pigt.
- h2o + {[(prot-pe-man),(pe)-man],[pe]}-man-glcn-acylpi -> H+ + hexadecanoate (n-c16:0) + deacylated-glycophosphatidylinositol (gpi)-anchored protein in the endoplasmic reticulum. glycophosphatidylinositol (GPI) deacylase, endoplasmic reticulum, encoded by Pgap1.
- phosphatidylethanolamine + (dimannosyl),(phosphoethanolaminyl)-mannosyl-glucosylaminyl-acylphosphatidylinositol (h6) -> Diacylglycerol + (phosphoethanolaminyl-dimannosyl),(phosphoethanolaminyl)-mannosyl-glucosaminyl-acylphosphatidylinositol (h7) in the endoplasmic reticulum. H6 phosphoethanolaminyl transferase, endoplasmic reticulum, encoded by Pigo and Pigf.
- phosphatidylethanolamine + (phosphoethanolaminyl-dimannosyl),(phosphoethanolaminyl)-mannosyl-glucosaminyl-acylphosphatidylinositol (h7) -> Diacylglycerol + {[pe-man-],[pe-]man},{pe-}man-glcn-acylpi in the endoplasmic reticulum. H7 phosphoethanolaminyl transferase, endoplasmic reticulum, encoded by Pigf and Pigg.
- h2o + 1-phosphatidyl-1d-myo-inositol(1-) <-> H+ + phosphatidate(2-) + myo-inositol in the endoplasmic reticulum. RE3273, encoded by Pld1 or Pld2.
- atp c10h12n5o13p3 + 1-phosphatidyl-1d-myo-inositol(1-) -> H+ + adp c10h12n5o10p2 + 1-phosphatidyl-1d-myo-inositol 5-phosphate(3-) in the Golgi apparatus. 1-Phosphatidylinositol-4-Phosphate 5-Kinase (EC 2.7.1.150), encoded by LOC100750926 or Pip5k1a or Pip5kl1 or Pip5k1c.
- atp c10h12n5o13p3 + 1-phosphatidyl-1d-myo-inositol 5-phosphate(3-) <-> H+ + phosphatidylinositol 4,5-bisphosphate + adp c10h12n5o10p2 in the Golgi apparatus. RE2972 (EC 2.7.1.149), encoded by Pi4ka or Pi4kb.
- h2o + phosphatidylinositol 4,5-bisphosphate <-> phosphate + 1-phosphatidyl-1d-myo-inositol 5-phosphate(3-) in the mitochondrion. RE1447 (EC 3.1.3.66, 3.1.3.78), encoded by Oxsm.
- atp c10h12n5o13p3 + 1-phosphatidyl-1d-myo-inositol 5-phosphate(3-) -> H+ + adp c10h12n5o10p2 + phosphatidylinositol 4,5-bisphosphate in the mitochondrion. RE2972 (EC 2.7.1.149), encoded by Pi4ka or Pi4kb.

Genes: Pgap1, Pign, Pigo, Pigf, Pigg, Pigu, Gpaa1, Pigk, Pigs, Pigt, Oxsm, Pi4ka, Pi4kb, Pld1, Pld2, LOC100750926, Pip5k1a, Pip5kl1, Pip5k1c